Thiamine metabolism - Acinetobacter sp. TGL-Y2
KEGG pathway acv00730
Organism: Acinetobacter sp. TGL-Y2 (Prokaryotes > Bacteria > other Gammaproteobacteria > Acinetobacter)
Genes are placed on KEGG's reference pathway by orthology. The organism may not use every step.
Class: Metabolism > Metabolism of cofactors and vitamins

[Thiamine salvage pathway, HMP/HET => TMP (module M00899, complete in this genome)]
(1) 5-(2-Hydroxyethyl)-4-methylthiazole => 4-Methyl-5-(2-phosphooxyethyl)thiazole. ATP + 5-(2-Hydroxyethyl)-4-methylthiazole <=> ADP + 4-Methyl-5-(2-phosphooxyethyl)thiazole (R04448, EC 2.7.1.50). Catalysed by hydroxyethylthiazole kinase: AMD27_09240.
(2) New starting compound: 4-Amino-5-hydroxymethyl-2-methylpyrimidine => 4-Amino-2-methyl-5-(phosphooxymethyl)pyrimidine. ATP + 4-Amino-5-hydroxymethyl-2-methylpyrimidine <=> ADP + 4-Amino-2-methyl-5-(phosphooxymethyl)pyrimidine (R03471, EC 2.7.1.49). Catalysed by hydroxymethylpyrimidine/phosphomethylpyrimidine kinase: AMD27_03465.
(3) 4-Amino-2-methyl-5-(phosphooxymethyl)pyrimidine => 4-Amino-5-hydroxymethyl-2-methylpyrimidine diphosphate. ATP + 4-Amino-2-methyl-5-(phosphooxymethyl)pyrimidine <=> ADP + 4-Amino-5-hydroxymethyl-2-methylpyrimidine diphosphate (R04509, EC 2.7.4.7). Catalysed by hydroxymethylpyrimidine/phosphomethylpyrimidine kinase: AMD27_03465.
(4) 4-Amino-5-hydroxymethyl-2-methylpyrimidine diphosphate + 4-Methyl-5-(2-phosphooxyethyl)thiazole => Thiamin monophosphate. 4-Amino-5-hydroxymethyl-2-methylpyrimidine diphosphate + 4-Methyl-5-(2-phosphooxyethyl)thiazole <=> Diphosphate + Thiamin monophosphate (R03223, EC 2.5.1.3). Catalysed by thiamine-phosphate pyrophosphorylase: AMD27_05495.

[Thiamine biosynthesis, prokaryotes, AIR (+ DXP/glycine) => TMP/TPP (module M00895, partly present)]
(1) Sulfur-carrier protein => Adenylyl-[sulfur-carrier protein]. Reaction R07459. No gene is listed for this step.
(2) Adenylyl-[sulfur-carrier protein] => Thiocarboxy-[sulfur-carrier protein]. Reaction R07461. No gene is listed for this step.
(3) New starting compound: Glycine => Iminoglycine. Glycine + Oxygen <=> Iminoglycine + Hydrogen peroxide (R07463, EC 1.4.3.19). Catalysed by glycine oxidase: AMD27_03730.
(4) 1-Deoxy-D-xylulose 5-phosphate + Iminoglycine + Thiocarboxy-[sulfur-carrier protein] => 2-[(2R,5Z)-2-Carboxy-4-methylthiazol-5(2H)-ylidene]ethyl phosphate. 1-Deoxy-D-xylulose 5-phosphate + Iminoglycine + Thiocarboxy-[sulfur-carrier protein] <=> 2-[(2R,5Z)-2-Carboxy-4-methylthiazol-5(2H)-ylidene]ethyl phosphate + Sulfur-carrier protein + 2 H2O (R10247, EC 2.8.1.10). Catalysed by thiazole synthase: AMD27_10135.
(5) 2-[(2R,5Z)-2-Carboxy-4-methylthiazol-5(2H)-ylidene]ethyl phosphate => 2-(2-Carboxy-4-methylthiazol-5-yl)ethyl phosphate. Reaction R09977. No gene is listed for this step.
(6) New starting compound: Aminoimidazole ribotide => 4-Amino-2-methyl-5-(phosphooxymethyl)pyrimidine. Aminoimidazole ribotide + S-Adenosyl-L-methionine <=> 4-Amino-2-methyl-5-(phosphooxymethyl)pyrimidine + 5'-Deoxyadenosine + L-Methionine + Formate + CO (R03472, EC 4.1.99.17). Catalysed by phosphomethylpyrimidine synthase: AMD27_01080.
(7) 4-Amino-2-methyl-5-(phosphooxymethyl)pyrimidine => 4-Amino-5-hydroxymethyl-2-methylpyrimidine diphosphate. Reaction R04509 (AMD27_03465), as in step 3 of module M00899.
(8) 4-Amino-5-hydroxymethyl-2-methylpyrimidine diphosphate + 2-(2-Carboxy-4-methylthiazol-5-yl)ethyl phosphate => Thiamin monophosphate. 4-Amino-5-hydroxymethyl-2-methylpyrimidine diphosphate + 2-(2-Carboxy-4-methylthiazol-5-yl)ethyl phosphate <=> Thiamin monophosphate + Diphosphate + CO2 (R10712, EC 2.5.1.3). Catalysed by thiamine-phosphate pyrophosphorylase: AMD27_05495.
(9) Thiamin monophosphate => Thiamin diphosphate. ATP + Thiamin monophosphate <=> ADP + Thiamin diphosphate (R00617, EC 2.7.4.16). Catalysed by thiamine-monophosphate kinase: AMD27_15625.

[Further reactions]
Thiamin monophosphate => Thiamine. Thiamin monophosphate + H2O <=> Thiamine + Orthophosphate (R02135, EC 3.1.3.100). Catalysed by ribosome biogenesis GTPase / thiamine phosphate phosphatase: AMD27_13600.
Thiamin diphosphate => Thiamin monophosphate. Thiamin diphosphate + H2O <=> Thiamin monophosphate + Orthophosphate (R00615, EC 3.6.1.-). Catalysed by ribosome biogenesis GTPase / thiamine phosphate phosphatase: AMD27_13600.
Thiamin diphosphate => Thiamin triphosphate. Thiamin diphosphate + ADP <=> Thiamin triphosphate + AMP (R11319, EC 2.7.4.3). Catalysed by adenylate kinase: AMD27_04720.
Thiamine => 4-Amino-5-hydroxymethyl-2-methylpyrimidine + 5-(2-Hydroxyethyl)-4-methylthiazole. Thiamine + H2O <=> 4-Amino-5-hydroxymethyl-2-methylpyrimidine + 5-(2-Hydroxyethyl)-4-methylthiazole + H+ (R02133, EC 3.5.99.2). Catalysed by thiaminase (transcriptional activator TenA): AMD27_14955.
4-Amino-5-aminomethyl-2-methylpyrimidine => 4-Amino-5-hydroxymethyl-2-methylpyrimidine. 4-Amino-5-aminomethyl-2-methylpyrimidine + H2O <=> 4-Amino-5-hydroxymethyl-2-methylpyrimidine + Ammonia (R09993, EC 3.5.99.2). Catalysed by thiaminase (transcriptional activator TenA): AMD27_14955.
D-Glyceraldehyde 3-phosphate + Pyruvate => 1-Deoxy-D-xylulose 5-phosphate. Pyruvate + D-Glyceraldehyde 3-phosphate <=> 1-Deoxy-D-xylulose 5-phosphate + CO2 (R05636, EC 2.2.1.7). Catalysed by 1-deoxy-D-xylulose-5-phosphate synthase: AMD27_14210.
[Enzyme]-cysteine + L-Cysteine => [Enzyme]-S-sulfanylcysteine. [Enzyme]-cysteine + L-Cysteine <=> [Enzyme]-S-sulfanylcysteine + L-Alanine (R07460, EC 2.8.1.7). Catalysed by cysteine desulfurase: AMD27_08745.

[Modules complete in this genome]
Thiamine salvage pathway, HMP/HET => TMP (M00899)
